One subsystem of P_copri_DSM18205 (cumbof/muODE), a genome-scale metabolic model of an organism or community that the file does not name: 14 reactions and 5 genes.

1. 2-phospho-D-glycerate hydro-lyase (phosphoenolpyruvate-forming), EC 4.2.1.11
   2-Phospho-D-glycerate ⇌ H2O + Phosphoenolpyruvate  (cytosol)

2. ATP:pyruvate 2-O-phosphotransferase, EC 2.7.1.40
   H+ + ADP + Phosphoenolpyruvate → Pyruvate + ATP  (cytosol)
   Genes: NZ_GG662011_1_40

3. D-4-Hydroxy-2-oxoglutarate glyoxylate-lyase, EC 4.1.1.112
   (2R)-2-hydroxy-4-oxopentanedioate ⇌ Pyruvate + Glyoxalate  (cytosol)
   Genes: NZ_GG662007_1_81 or NZ_GG662007_1_82

4. GTP:pyruvate 2-O-phosphotransferase, EC 2.7.1.40
   H+ + Phosphoenolpyruvate + GDP → Pyruvate + GTP  (cytosol)
   Genes: NZ_GG662011_1_40

5. CTP:pyruvate 2-O-phosphotransferase, EC 2.7.1.40
   H+ + Phosphoenolpyruvate + CDP → Pyruvate + CTP  (cytosol)
   Genes: NZ_GG662011_1_40

6. UTP:pyruvate 2-O-phosphotransferase, EC 2.7.1.40
   H+ + UDP + Phosphoenolpyruvate → Pyruvate + UTP  (cytosol)
   Genes: NZ_GG662011_1_40

7. ITP:pyruvate 2-O-phosphotransferase, EC 2.7.1.40
   H+ + Phosphoenolpyruvate + IDP → Pyruvate + ITP  (cytosol)
   Genes: NZ_GG662011_1_40

8. dATP:pyruvate 2-O-phosphotransferase, EC 2.7.1.40
   H+ + Phosphoenolpyruvate + dADP → Pyruvate + dATP  (cytosol)
   Genes: NZ_GG662011_1_40

9. dGTP:pyruvate 2-O-phosphotransferase, EC 2.7.1.40
   H+ + Phosphoenolpyruvate + dGDP → Pyruvate + dGTP  (cytosol)
   Genes: NZ_GG662011_1_40

10. NTP:pyruvate O2-phosphotransferase, EC 2.7.1.40
   H+ + Phosphoenolpyruvate + NDP → Pyruvate + NTP  (cytosol)
   Genes: NZ_GG662011_1_40

11. D-glyceraldehyde 3-phosphate:NADP+ oxidoreductase, EC 1.2.1.9
   H2O + NADP + Glyceraldehyde3-phosphate → 2 H+ + NADPH + 3-Phosphoglycerate  (cytosol)
   Genes: NZ_GG662014_1_295

12. 2-Phospho-D-glycerate 2,3-phosphomutase, EC 5.4.2.12
   2-Phospho-D-glycerate ⇌ 3-Phosphoglycerate  (cytosol)

13. D-gluconate hydro-lyase (2-dehydro-3-deoxy-D-gluconate-forming), EC 4.2.1.140, 4.2.1.39
   GLCN → H2O + 2-keto-3-deoxygluconate  (cytosol)
   Genes: NZ_GG662014_1_636

14. 3-Phospho-D-erythronate hydro-lyase, EC 4.2.1.11
   3-Phospho-D-erythronate ⇌ H2O + Phosphoenol-4-deoxy-3-tetrulosonate  (cytosol)

Genes: NZ_GG662011_1_40, NZ_GG662014_1_295, NZ_GG662014_1_636, NZ_GG662007_1_81, NZ_GG662007_1_82

Subsystem: Entner-Doudoroff pathway III (semi-phosphorylative)